Purine synthesis in Finegoldia magna ATCC 29328
Subsystem of AGORA2 Finegoldia magna ATCC 29328, a genome-scale metabolic model of Finegoldia magna ATCC 29328, version 2.01. It holds 11 reactions and 8 genes.

1. adenylsuccinate lyase (ADSL1r), EC 4.3.2.2
   N6-(1,2-Dicarboxyethyl)-AMP <=> AMP + Fumarate  (cytosol)
   Genes: 334413.6.peg.1571
   Rhea 16856; KEGG R01083; MetaNetX MNXR95493

2. adenylosuccinate lyase (ADSL2r), EC 4.3.2.2
   (S)-2-[5-Amino-1-(5-phospho-D-ribosyl)imidazole-4-carboxamido]succinate <=> 5-Amino-1-(5-Phospho-D-ribosyl)imidazole-4-carboxamide + Fumarate  (cytosol)
   Genes: 334413.6.peg.1571
   MetaNetX MNXR95494

3. Phosphoribosylaminoimidazolecarboxamide Formyltransferase (AICART), EC 2.1.2.3
   10-Formyltetrahydrofolate + 5-Amino-1-(5-Phospho-D-ribosyl)imidazole-4-carboxamide <=> 5-Formamido-1-(5-phospho-D-ribosyl)imidazole-4-carboxamide + 5,6,7,8-Tetrahydrofolate  (cytosol)
   Genes: 334413.6.1573_12.peg
   Rhea 22195; KEGG R04560; MetaNetX MNXR95639

4. IMP Cyclohydrolase (IMPC), EC 2.1.2.3, 3.5.4.10
   H2O + IMP <=> 5-Formamido-1-(5-phospho-D-ribosyl)imidazole-4-carboxamide  (cytosol)
   Genes: 334413.6.1573_12.peg
   Rhea 18448; KEGG R01127; MetaNetX MNXR100783

5. Glutamine Phosphoribosyldiphosphate Amidotransferase (GLUPRT), EC 2.4.2.14
   L-glutamine + H2O + 5-Phospho-alpha-D-ribose 1-diphosphate => L-glutamate + Diphosphate + 5-Phospho-beta-D-ribosylamine  (cytosol)
   Genes: 334413.6.1575.peg
   Rhea 14908; KEGG R01072; MetaNetX MNXR100287

6. phosphoribosylglycinamide synthetase (PRAGS), EC 6.3.4.13
   ATP + Glycine + 5-Phospho-beta-D-ribosylamine => ADP + N1-(5-Phospho-D-ribosyl)glycinamide + H+ + phosphate  (cytosol)
   Genes: 334413.6.1572_5_6.peg
   MetaNetX MNXR69784

7. phosphoribosylglycinamide formyltransferase, irreversible (GARFTi), EC 2.1.2.2
   10-Formyltetrahydrofolate + N1-(5-Phospho-D-ribosyl)glycinamide => N2-Formyl-N1-(5-phospho-D-ribosyl)glycinamide + H+ + 5,6,7,8-Tetrahydrofolate  (cytosol)
   Genes: 334413.6.1574_3.peg
   MetaNetX MNXR2551

8. Phosphoribosylformylglycinamidine Synthase (PRFGS), EC 6.3.5.3
   ATP + N2-Formyl-N1-(5-phospho-D-ribosyl)glycinamide + L-glutamine + H2O => ADP + 2-(Formamido)-N1-(5-phospho-D-ribosyl)acetamidine + L-glutamate + H+ + phosphate  (cytosol)
   Genes: 334413.6.1572_5_6.peg or 334413.6.1572_5_6.peg
   MetaNetX MNXR103165

9. phosphoribosylaminoimidazole synthase (PRAIS), EC 6.3.3.1
   ATP + 2-(Formamido)-N1-(5-phospho-D-ribosyl)acetamidine => ADP + 5-amino-1-(5-phospho-D-ribosyl)imidazole + 2 H+ + phosphate  (cytosol)
   Genes: 334413.6.516_8.peg
   MetaNetX MNXR103157

10. Phosphoribosylaminoimidazole carboxylase (AIRC4), EC 4.1.1.21
   5-amino-1-(5-phospho-D-ribosyl)imidazole + ATP + Bicarbonate => 5-amino-1-(5-phospho-D-ribosyl)imidazole-4-carboxylate + ADP + H+ + phosphate  (cytosol)
   Genes: 334413.6.515_22.peg
   MetaNetX MNXR79878

11. phosphoribosylaminoimidazolesuccinocarboxamide synthase (PRASCSi), EC 6.3.2.6
   5-amino-1-(5-phospho-D-ribosyl)imidazole-4-carboxylate + L-aspartate + ATP => (S)-2-[5-Amino-1-(5-phospho-D-ribosyl)imidazole-4-carboxamido]succinate + ADP + H+ + phosphate  (cytosol)
   Genes: 334413.6.1576_10.peg
   MetaNetX MNXR103158